Metabolic pathways - Lactococcus cremoris subsp. cremoris KW2 (part 5 of 5)
KEGG pathway llw01100
Organism: Lactococcus cremoris subsp. cremoris KW2 (Prokaryotes > Bacteria > Bacilli > Lactococcus)
Projected from a reference pathway through KEGG orthologs, so not all of it need apply to this organism.

## Further reactions
* D-Tagatose 6-phosphate <=> D-Tagatose 1,6-bisphosphate. ITP + D-Tagatose 6-phosphate <=> IDP + D-Tagatose 1,6-bisphosphate (R03239, EC 2.7.1.11). Catalysed by 6-phosphofructokinase 1: pfkA.
* myo-Inositol 4-phosphate <=> myo-Inositol. myo-Inositol 4-phosphate + H2O <=> myo-Inositol + Orthophosphate (R01186, EC 3.1.3.25). Catalysed by myo-inositol-1(or 4)-monophosphatase: kw2_0496.
* Glycerone <=> Glycerone phosphate. Phosphoenolpyruvate + Glycerone <=> Pyruvate + Glycerone phosphate (R01012, EC 2.7.1.121). Catalysed by phosphoenolpyruvate---glycerone phosphotransferase subunit DhaK: kw2_0239; phosphoenolpyruvate---glycerone phosphotransferase subunit DhaL: kw2_0240; phosphoenolpyruvate---glycerone phosphotransferase subunit DhaM: kw2_0241.
* Agmatine <=> N-Carbamoylputrescine. Agmatine + H2O <=> N-Carbamoylputrescine + Ammonia (R01416, EC 3.5.3.12). Catalysed by agmatine deiminase: aguA (kw2_1667).
* Putrescine <=> N-Acetylputrescine. Acetyl-CoA + Putrescine <=> CoA + N-Acetylputrescine (R01154, EC 2.3.1.57). Catalysed by diamine N-acetyltransferase: kw2_1575.
* 3,4-Dihydroxymandelaldehyde <=> 3,4-Dihydroxyphenylethyleneglycol. 3,4-Dihydroxyphenylethyleneglycol + NAD+ <=> 3,4-Dihydroxymandelaldehyde + NADH + H+ (R04880, EC 1.1.1.1). Catalysed by alcohol dehydrogenase: kw2_1503; acetaldehyde dehydrogenase / alcohol dehydrogenase: kw2_2214; alcohol dehydrogenase, propanol-preferring: kw2_1862.
* 3'-Phosphoadenylyl sulfate <=> Adenylyl sulfate. 3'-Phosphoadenylyl sulfate + H2O <=> Adenylyl sulfate + Orthophosphate (R00508, EC 3.1.3.7). Catalysed by bifunctional oligoribonuclease and PAP phosphatase NrnA: kw2_0684.
* UDP-L-arabinose <=> UDP-L-arabinofuranose (R09009, EC 5.4.99.9). Catalysed by UDP-galactopyranose mutase: glf2, glf1.
* sn-Glycerol 3-phosphate <=> Glycerone phosphate. sn-Glycerol 3-phosphate + NAD+ <=> Glycerone phosphate + NADH + H+ (R00842, EC 1.1.1.94). Catalysed by glycerol-3-phosphate dehydrogenase (NAD(P)+): kw2_1324.
* sn-Glycerol 3-phosphate <=> Glycerone phosphate. sn-Glycerol 3-phosphate + NADP+ <=> Glycerone phosphate + NADPH + H+ (R00844, EC 1.1.1.94). Catalysed by glycerol-3-phosphate dehydrogenase (NAD(P)+): kw2_1324.
* sn-Glycerol 3-phosphate <=> Glycerol. ATP + Glycerol <=> ADP + sn-Glycerol 3-phosphate (R00847, EC 2.7.1.30). Catalysed by glycerol kinase: glpK (kw2_1348).
* sn-Glycerol 3-phosphate <=> Glycerone phosphate. sn-Glycerol 3-phosphate + FAD <=> Glycerone phosphate + FADH2 (R00848, EC 1.1.5.3). Catalysed by glycerol-3-phosphate dehydrogenase: kw2_1349.
* sn-Glycerol 3-phosphate <=> 1-Acyl-sn-glycerol 3-phosphate. Acyl phosphate + sn-Glycerol 3-phosphate <=> 1-Acyl-sn-glycerol 3-phosphate + Orthophosphate (R12241, EC 2.3.1.275). Catalysed by acyl phosphate:glycerol-3-phosphate acyltransferase: plsY (kw2_0980).
* 1,2-Diacyl-sn-glycerol <=> Phosphatidate. ATP + 1,2-Diacyl-sn-glycerol <=> ADP + Phosphatidate (R02240, EC 2.7.1.107). Catalysed by diacylglycerol kinase (ATP): kw2_0425.
* Diglucosyldiacylglycerol <=> Glycerophosphoglycoglycerolipid. Phosphatidylglycerol + Diglucosyldiacylglycerol <=> 1,2-Diacyl-sn-glycerol + Glycerophosphoglycoglycerolipid (R05081, EC 2.7.8.20). Catalysed by lipoteichoic acid synthase: ltaS (kw2_0755).
* 1,2-Diacyl-sn-glycerol <=> 1,2-Diacyl-3-alpha-D-glucosyl-sn-glycerol. UDP-glucose + 1,2-Diacyl-sn-glycerol <=> UDP + 1,2-Diacyl-3-alpha-D-glucosyl-sn-glycerol (R10850, EC 2.4.1.337). Catalysed by 1,2-diacylglycerol 3-alpha-glucosyltransferase: kw2_2198.
* 1,2-Diacyl-3-alpha-D-glucosyl-sn-glycerol <=> alpha-Kojibiosyldiacylglycerol. UDP-glucose + 1,2-Diacyl-3-alpha-D-glucosyl-sn-glycerol <=> UDP + alpha-Kojibiosyldiacylglycerol (R05164, EC 2.4.1.208). Catalysed by 1,2-diacylglycerol-3-alpha-glucose alpha-1,2-glucosyltransferase: kw2_2197.
* alpha-Kojibiosyldiacylglycerol <=> Glycerophosphoglycoglycerolipid. Phosphatidylglycerol + alpha-Kojibiosyldiacylglycerol <=> 1,2-Diacyl-sn-glycerol + Glycerophosphoglycoglycerolipid (R10849, EC 2.7.8.20). Catalysed by lipoteichoic acid synthase: ltaS.
* N-Acetyl-D-glucosamine 6-phosphate <=> D-Glucosamine 6-phosphate. N-Acetyl-D-glucosamine 6-phosphate + H2O <=> D-Glucosamine 6-phosphate + Acetate (R02059, EC 3.5.1.25). Catalysed by N-acetylglucosamine-6-phosphate deacetylase: nagA (kw2_1321).
* N-Acetyl-D-glucosamine 6-phosphate <=> N-Acetyl-D-mannosamine 6-phosphate (R02087, EC 5.1.3.9). Catalysed by N-acylglucosamine-6-phosphate 2-epimerase: kw2_1148.
* N-Acetyl-D-glucosamine 6-phosphate <=> N-Acetylmuramic acid 6-phosphate. (R)-Lactate + N-Acetyl-D-glucosamine 6-phosphate <=> N-Acetylmuramic acid 6-phosphate + H2O (R08555, EC 4.2.1.126). Catalysed by N-acetylmuramic acid 6-phosphate etherase: murQ (kw2_1077).
* Globotriaosylceramide <=> Globoside. H2O + Globoside <=> N-Acetyl-D-galactosamine + Globotriaosylceramide (R05963, EC 3.2.1.52). Catalysed by hexosaminidase: kw2_1441.
* GM3 <=> GM2. GM2 + H2O <=> GM3 + N-Acetyl-D-galactosamine (R06004, EC 3.2.1.52). Catalysed by hexosaminidase: kw2_1441.
* CDP-diacylglycerol <=> Phosphatidylglycerophosphate. CDP-diacylglycerol + sn-Glycerol 3-phosphate <=> CMP + Phosphatidylglycerophosphate (R01801, EC 2.7.8.5). Catalysed by CDP-diacylglycerol---glycerol-3-phosphate 3-phosphatidyltransferase: pgsA (kw2_2027).
* Phosphatidylglycerophosphate <=> Phosphatidylglycerol. Phosphatidylglycerophosphate + H2O <=> Phosphatidylglycerol + Orthophosphate (R02029, EC 3.1.3.27). Catalysed by phosphatidylglycerophosphatase: kw2_2282.
* Cardiolipin <=> Phosphatidylglycerol. 2 Phosphatidylglycerol <=> Cardiolipin + Glycerol (R07390, EC 2.7.8.-). Catalysed by cardiolipin synthase A/B: kw2_0963.
* D-Glucose 6-phosphate <=> D-Glucose. ATP + D-Glucose <=> ADP + D-Glucose 6-phosphate (R00299, EC 2.7.1.2). Catalysed by glucokinase: kw2_2077.
* D-Glucose 6-phosphate <=> D-Fructose 6-phosphate (R00771, EC 5.3.1.9). Catalysed by glucose-6-phosphate isomerase: kw2_2228.
* Lactosylceramide sulfate <=> Gangliotriaosylceramide-II3 sulfate. Gangliotriaosylceramide-II3 sulfate + H2O <=> Lactosylceramide sulfate + N-Acetyl-D-galactosamine (R12963, EC 3.2.1.52). Catalysed by hexosaminidase: kw2_1441.
* Cys-Gly <=> Glycine + L-Cysteine. Cys-Gly + H2O <=> L-Cysteine + Glycine (R00899, EC 3.4.11.2). Catalysed by aminopeptidase N: pepN (kw2_0307).
* R-S-Cysteinylglycine <=> S-Substituted L-cysteine. R-S-Cysteinylglycine + H2O <=> S-Substituted L-cysteine + Glycine (R04951, EC 3.4.11.2). Catalysed by aminopeptidase N: pepN.
* Glutathione disulfide <=> Glutathione. 2 Glutathione + NADP+ <=> Glutathione disulfide + NADPH + H+ (R00115, EC 1.8.1.7). Catalysed by glutathione reductase (NADPH): kw2_0809.
* Glutathione disulfide <=> Glutathione. Hydrogen peroxide + 2 Glutathione <=> Glutathione disulfide + 2 H2O (R00274, EC 1.11.1.9). Catalysed by glutathione peroxidase: kw2_1358.
* 4-Hydroxy-2-oxoglutarate <=> Glyoxylate. 4-Hydroxy-2-oxoglutarate <=> Pyruvate + Glyoxylate (R00470, EC 4.1.3.42). Catalysed by 2-dehydro-3-deoxyphosphogluconate aldolase / (4S)-4-hydroxy-2-oxoglutarate aldolase: eda.
* L-Asparagine <=> L-Aspartate. L-Asparagine + H2O <=> L-Aspartate + Ammonia (R00485, EC 3.5.1.1). Catalysed by L-asparaginase: kw2_0686.
* L-Asparagine <=> L-Aspartate. ATP + L-Aspartate + L-Glutamine + H2O <=> AMP + Diphosphate + L-Asparagine + L-Glutamate (R00578, EC 6.3.5.4). Catalysed by asparagine synthase (glutamine-hydrolysing): kw2_0355, kw2_2287.
* ITP <=> IMP. ITP + H2O <=> IMP + Diphosphate (R00720, EC 3.6.1.66). Catalysed by XTP/dITP diphosphohydrolase: kw2_1241.
* Ethanol <=> Acetaldehyde. Ethanol + NAD+ <=> Acetaldehyde + NADH + H+ (R00754, EC 1.1.1.1). Catalysed by alcohol dehydrogenase: kw2_1503; acetaldehyde dehydrogenase / alcohol dehydrogenase: kw2_2214; alcohol dehydrogenase, propanol-preferring: kw2_1862.
* D-Ribose <=> D-Ribose 5-phosphate. ATP + D-Ribose <=> ADP + D-Ribose 5-phosphate (R01051, EC 2.7.1.15). Catalysed by ribokinase: rbsK (kw2_1605).
* ADP-ribose <=> D-Ribose 5-phosphate. ADP-ribose + H2O <=> AMP + D-Ribose 5-phosphate (R01054, EC 3.6.1.13, 3.6.1.-). Catalysed by ADP-ribose diphosphatase: kw2_1940.
* Butanal <=> Butanoyl-CoA. Butanal + CoA + NAD+ <=> Butanoyl-CoA + NADH + H+ (R01172, EC 1.2.1.10). Catalysed by acetaldehyde dehydrogenase / alcohol dehydrogenase: kw2_2214.
* O-Acetyl-L-homoserine <=> L-Homocysteine. O-Acetyl-L-homoserine + Hydrogen sulfide <=> L-Homocysteine + Acetate (R01287, EC 2.5.1.49). Catalysed by O-acetylhomoserine (thiol)-lyase: kw2_0064.
* L-Asparagine <=> 2-Oxosuccinamate. L-Asparagine + 2-Oxo acid <=> 2-Oxosuccinamate + L-Amino acid (R01346, EC 2.6.1.14). Catalysed by asparagine---oxo-acid transaminase: kw2_1889.
* Acyl-[acyl-carrier protein] <=> trans-2,3-Dehydroacyl-[acyl-carrier protein]. Acyl-[acyl-carrier protein] + NADP+ <=> trans-2,3-Dehydroacyl-[acyl-carrier protein] + NADPH + H+ (R01404, EC 1.3.1.10). Catalysed by enoyl-[acyl-carrier protein] reductase I: kw2_0534.
* 1,4-beta-D-Xylan <=> D-Xylose. D-Xylose + 1,4-beta-D-Xylan <=> 1,4-beta-D-Xylan + H2O (R01433, EC 3.2.1.37). Catalysed by xylan 1,4-beta-xylosidase: kw2_1120, kw2_1456.
* D-Xylose <=> D-Xylulose (R01432, EC 5.3.1.5). Catalysed by xylose isomerase: xylA.
* Deoxycytidine <=> dCMP. dCMP + H2O <=> Deoxycytidine + Orthophosphate (R01664, EC 3.1.3.5). Catalysed by 5'-nucleotidase: kw2_1038.
* (R)-S-Lactoylglutathione <=> (R)-Lactate. (R)-S-Lactoylglutathione + H2O <=> Glutathione + (R)-Lactate (R01736, EC 3.1.2.6). Catalysed by hydroxyacylglutathione hydrolase: kw2_0490.
* O-Acetyl-L-homoserine <=> L-Homoserine. Acetyl-CoA + L-Homoserine <=> CoA + O-Acetyl-L-homoserine (R01776, EC 2.3.1.31). Catalysed by homoserine O-succinyltransferase/O-acetyltransferase: metA.
* O-Acetyl-L-homoserine <=> L-Homocysteine. O-Acetyl-L-homoserine + Thiosulfate + Thioredoxin + H+ <=> L-Homocysteine + Sulfite + Thioredoxin disulfide + Acetate (R02026). Catalysed by cystathionine gamma-synthase: kw2_1988; O-acetylhomoserine (thiol)-lyase: kw2_0064.
* D-Mannitol 1-phosphate <=> D-Fructose 6-phosphate. D-Mannitol 1-phosphate + NAD+ <=> D-Fructose 6-phosphate + NADH + H+ (R00758, EC 1.1.1.17). Catalysed by mannitol-1-phosphate 5-dehydrogenase: kw2_0031.
* (S)-Lactaldehyde <=> Methylglyoxal. (S)-Lactaldehyde + NADP+ <=> Methylglyoxal + NADPH + H+ (R02260, EC 1.1.1.283). Catalysed by methylglyoxal/glyoxal reductase: kw2_0336.
* Nicotinamide-beta-riboside <=> Nicotinamide. Nicotinamide-beta-riboside + Orthophosphate <=> Nicotinamide + alpha-D-Ribose 1-phosphate (R02294, EC 2.4.2.1). Catalysed by purine-nucleoside phosphorylase: deoD.
* Nicotinamide-beta-riboside <=> Nicotinamide D-ribonucleotide. Nicotinamide D-ribonucleotide + H2O <=> Nicotinamide-beta-riboside + Orthophosphate (R02323, EC 3.1.3.5). Catalysed by 5'-nucleotidase: kw2_1038.
* Nicotinamide D-ribonucleotide <=> NAD+. ATP + Nicotinamide D-ribonucleotide <=> Diphosphate + NAD+ (R00137, EC 2.7.7.1, 2.7.7.18). Catalysed by nicotinate-nucleotide adenylyltransferase: nadD1, nadD2; HTH-type transcriptional regulator, transcriptional repressor of NAD biosynthesis genes: nadR.
* Nicotinamide-beta-riboside <=> Nicotinamide D-ribonucleotide. ATP + Nicotinamide-beta-riboside <=> ADP + Nicotinamide D-ribonucleotide (R02324, EC 2.7.1.22). Catalysed by HTH-type transcriptional regulator, transcriptional repressor of NAD biosynthesis genes: nadR.
* Deoxycytidine <=> Deoxyuridine. Deoxycytidine + H2O <=> Deoxyuridine + Ammonia (R02485, EC 3.5.4.5). Catalysed by cytidine deaminase: kw2_1382.
* Deoxyuridine <=> dUMP. ATP + Deoxyuridine <=> ADP + dUMP (R02099, EC 2.7.1.21). Catalysed by thymidine kinase: kw2_0546.
* Deoxyuridine <=> dUMP. dUMP + H2O <=> Deoxyuridine + Orthophosphate (R02102, EC 3.1.3.5). Catalysed by 5'-nucleotidase: kw2_1038.
* Deoxyuridine <=> Uracil. Deoxyuridine + Orthophosphate <=> Uracil + 2-Deoxy-D-ribose 1-phosphate (R02484, EC 2.4.2.2, 2.4.2.3, 2.4.2.1). Catalysed by pyrimidine-nucleoside phosphorylase: pdp; uridine phosphorylase: udp; purine-nucleoside phosphorylase: deoD.
* (R)-S-Lactoylglutathione <=> Methylglyoxal. (R)-S-Lactoylglutathione <=> Glutathione + Methylglyoxal (R02530, EC 4.4.1.5). Catalysed by lactoylglutathione lyase: kw2_0165, kw2_0544, kw2_1272.
* Mannitol <=> D-Mannitol 1-phosphate. Protein N(pi)-phospho-L-histidine + Mannitol <=> Protein histidine + D-Mannitol 1-phosphate (R02704, EC 2.7.1.197). Catalysed by mannitol PTS system EIIA component: kw2_0030; mannitol PTS system EIICBA or EIICB component: kw2_0028.
* beta-D-Fructose 6-phosphate <=> alpha-D-Glucose 6-phosphate. alpha-D-Glucose 6-phosphate <=> beta-D-Fructose 6-phosphate (R02740, EC 5.3.1.9). Catalysed by glucose-6-phosphate isomerase: kw2_2228.
* 2-Deoxy-D-ribose 1-phosphate <=> 2-Deoxy-D-ribose 5-phosphate (R02749, EC 5.4.2.7). Catalysed by phosphopentomutase: deoB.
* 2-Deoxy-D-ribose 5-phosphate <=> D-Glyceraldehyde 3-phosphate. 2-Deoxy-D-ribose 5-phosphate <=> D-Glyceraldehyde 3-phosphate + Acetaldehyde (R01066, EC 4.1.2.4). Catalysed by deoxyribose-phosphate aldolase: deoC (kw2_1383).
* 2-Deoxy-D-ribose 5-phosphate <=> Deoxyribose. 2-Deoxy-D-ribose 5-phosphate + ADP <=> Deoxyribose + ATP (R02750, EC 2.7.1.15). Catalysed by ribokinase: rbsK.
* 3-Oxoacyl-[acyl-carrier protein] <=> (3R)-3-Hydroxyacyl-[acyl-carrier protein]. (3R)-3-Hydroxyacyl-[acyl-carrier protein] + NADP+ <=> 3-Oxoacyl-[acyl-carrier protein] + NADPH + H+ (R02767, EC 1.1.1.100). Catalysed by 3-oxoacyl-[acyl-carrier protein] reductase: fabG, kw2_0744, kw2_1337, kw2_1765.
* (3R)-3-Hydroxyacyl-[acyl-carrier protein] <=> trans-2,3-Dehydroacyl-[acyl-carrier protein]. (3R)-3-Hydroxyacyl-[acyl-carrier protein] <=> trans-2,3-Dehydroacyl-[acyl-carrier protein] + H2O (R10208, EC 4.2.1.59). Catalysed by 3-hydroxyacyl-[acyl-carrier-protein] dehydratase: kw2_0533, fabZ.
* UDP-N-acetylmuramoyl-L-alanine <=> UDP-N-acetylmuramoyl-L-alanyl-D-glutamate. ATP + UDP-N-acetylmuramoyl-L-alanine + D-Glutamate <=> ADP + Orthophosphate + UDP-N-acetylmuramoyl-L-alanyl-D-glutamate (R02783, EC 6.3.2.9). Catalysed by UDP-N-acetylmuramoylalanine--D-glutamate ligase: murD (kw2_1545).
* UDP-N-acetylmuramoyl-L-alanyl-D-glutamate <=> UDP-N-acetylmuramoyl-L-alanyl-gamma-D-glutamyl-L-lysine. ATP + UDP-N-acetylmuramoyl-L-alanyl-D-glutamate + L-Lysine <=> ADP + Orthophosphate + UDP-N-acetylmuramoyl-L-alanyl-gamma-D-glutamyl-L-lysine (R02786, EC 6.3.2.7). Catalysed by UDP-N-acetylmuramoyl-L-alanyl-D-glutamate-L-lysine ligase: murE (kw2_1860).
* UDP-N-acetylmuramoyl-L-alanyl-gamma-D-glutamyl-L-lysine <=> UDPMurNAc(oyl-L-Ala-D-gamma-Glu-L-Lys-D-Ala-D-Ala). ATP + UDP-N-acetylmuramoyl-L-alanyl-gamma-D-glutamyl-L-lysine + D-Alanyl-D-alanine <=> ADP + Orthophosphate + UDPMurNAc(oyl-L-Ala-D-gamma-Glu-L-Lys-D-Ala-D-Ala) (R04573, EC 6.3.2.10). Catalysed by UDP-N-acetylmuramoyl-tripeptide--D-alanyl-D-alanine ligase: murF.
* UDPMurNAc(oyl-L-Ala-D-gamma-Glu-L-Lys-D-Ala-D-Ala) <=> MurAc(oyl-L-Ala-D-gamma-Glu-L-Lys-D-Ala-D-Ala)-diphospho-undecaprenol. UDPMurNAc(oyl-L-Ala-D-gamma-Glu-L-Lys-D-Ala-D-Ala) + di-trans,poly-cis-Undecaprenyl phosphate <=> UMP + MurAc(oyl-L-Ala-D-gamma-Glu-L-Lys-D-Ala-D-Ala)-diphospho-undecaprenol (R05629, EC 2.7.8.13). Catalysed by phospho-N-acetylmuramoyl-pentapeptide-transferase: mraY.
* MurAc(oyl-L-Ala-D-gamma-Glu-L-Lys-D-Ala-D-Ala)-diphospho-undecaprenol <=> Undecaprenyl-diphospho-N-acetylmuramoyl-(N-acetylglucosamine)-L-alanyl-gamma-D-glutamyl-L-lysyl-D-alanyl-D-alanine. MurAc(oyl-L-Ala-D-gamma-Glu-L-Lys-D-Ala-D-Ala)-diphospho-undecaprenol + UDP-N-acetyl-alpha-D-glucosamine <=> Undecaprenyl-diphospho-N-acetylmuramoyl-(N-acetylglucosamine)-L-alanyl-gamma-D-glutamyl-L-lysyl-D-alanyl-D-alanine + UDP (R05662, EC 2.4.1.227). Catalysed by UDP-N-acetylglucosamine--N-acetylmuramyl-(pentapeptide) pyrophosphoryl-undecaprenol N-acetylglucosamine transferase: murG.
* Undecaprenyl-diphospho-N-acetylmuramoyl-(N-acetylglucosamine)-L-alanyl-gamma-D-glutamyl-L-lysyl-D-alanyl-D-alanine <=> Undecaprenyl-diphospho-N-acetylmuramoyl-(N-acetylglucosamine)-L-alanyl-D-isoglutaminyl-L-lysyl-D-alanyl-D-alanine. ATP + Undecaprenyl-diphospho-N-acetylmuramoyl-(N-acetylglucosamine)-L-alanyl-gamma-D-glutamyl-L-lysyl-D-alanyl-D-alanine + Ammonia <=> ADP + Orthophosphate + Undecaprenyl-diphospho-N-acetylmuramoyl-(N-acetylglucosamine)-L-alanyl-D-isoglutaminyl-L-lysyl-D-alanyl-D-alanine (R05030, EC 6.3.5.13). Catalysed by lipid II isoglutaminyl synthase (glutamine-hydrolysing): cobQ (kw2_1051); lipid II isoglutaminyl synthase (glutamine-hydrolysing): kw2_1052.
* Undecaprenyl-diphospho-N-acetylmuramoyl-(N-acetylglucosamine)-L-alanyl-gamma-D-glutamyl-L-lysyl-D-alanyl-D-alanine <=> Undecaprenyl-diphospho-N-acetylmuramoyl-(N-acetylglucosamine)-L-alanyl-gamma-D-glutamyl-L-lysyl-(L-alanyl)-D-alanyl-D-alanine. L-Alanyl-tRNA + Undecaprenyl-diphospho-N-acetylmuramoyl-(N-acetylglucosamine)-L-alanyl-gamma-D-glutamyl-L-lysyl-D-alanyl-D-alanine <=> tRNA(Ala) + Undecaprenyl-diphospho-N-acetylmuramoyl-(N-acetylglucosamine)-L-alanyl-gamma-D-glutamyl-L-lysyl-(L-alanyl)-D-alanyl-D-alanine (R08779, EC 2.3.2.10). Catalysed by serine/alanine adding enzyme: murM (kw2_2131).
* XTP <=> Xanthosine 5'-phosphate. XTP + H2O <=> Xanthosine 5'-phosphate + Diphosphate (R02720, EC 3.6.1.66). Catalysed by XTP/dITP diphosphohydrolase: kw2_1241.
* Pantetheine <=> Pantetheine 4'-phosphate. ATP + Pantetheine <=> ADP + Pantetheine 4'-phosphate (R02971, EC 2.7.1.33). Catalysed by type I pantothenate kinase: coaA.
* 3-Mercaptolactate <=> Mercaptopyruvate. 3-Mercaptolactate + NAD+ <=> Mercaptopyruvate + NADH + H+ (R03104, EC 1.1.1.27). Catalysed by L-lactate dehydrogenase: kw2_0375, kw2_0455, kw2_1075, kw2_1318.
* UDP-N-acetylmuramoyl-L-alanine <=> UDP-N-acetylmuramate. ATP + UDP-N-acetylmuramate + L-Alanine <=> ADP + Orthophosphate + UDP-N-acetylmuramoyl-L-alanine (R03193, EC 6.3.2.8). Catalysed by UDP-N-acetylmuramate--alanine ligase: murC (kw2_2092).
* O-Acetyl-L-homoserine <=> L-Cystathionine. O-Acetyl-L-homoserine + L-Cysteine <=> L-Cystathionine + Acetate (R03217, EC 2.5.1.48). Catalysed by cystathionine gamma-synthase: kw2_1988.
* 2-Carboxy-2,5-dihydro-5-oxofuran-2-acetate <=> 2-Oxo-2,3-dihydrofuran-5-acetate. 2-Carboxy-2,5-dihydro-5-oxofuran-2-acetate <=> 2-Oxo-2,3-dihydrofuran-5-acetate + CO2 (R03470, EC 4.1.1.44). Catalysed by 4-carboxymuconolactone decarboxylase: kw2_1496, kw2_2033.
* 2',3'-Cyclic AMP <=> 3'-AMP. 2',3'-Cyclic AMP + H2O <=> 3'-AMP (R03537, EC 3.1.4.16). Catalysed by 2',3'-cyclic-nucleotide 2'-phosphodiesterase / 3'-nucleotidase: kw2_0304.
* 3'-AMP <=> Adenosine. 3'-AMP + H2O <=> Adenosine + Orthophosphate (R01562, EC 3.1.3.6). Catalysed by 2',3'-cyclic-nucleotide 2'-phosphodiesterase / 3'-nucleotidase: kw2_0304.
* 2',3'-Cyclic UMP <=> 3'-UMP. 2',3'-Cyclic UMP + H2O <=> 3'-UMP (R03538, EC 3.1.4.16). Catalysed by 2',3'-cyclic-nucleotide 2'-phosphodiesterase / 3'-nucleotidase: kw2_0304.
* 3'-UMP <=> Uridine. 3'-UMP + H2O <=> Uridine + Orthophosphate (R01877, EC 3.1.3.6). Catalysed by 2',3'-cyclic-nucleotide 2'-phosphodiesterase / 3'-nucleotidase: kw2_0304.
* Carbamate <=> Carbamoyl phosphate. ATP + Carbamate <=> ADP + Carbamoyl phosphate (R01395, EC 2.7.2.2, 6.3.5.5). Catalysed by carbamate kinase: arcC1, arcC2, arcC3; carbamoyl-phosphate synthase large subunit: carB; carbamoyl-phosphate synthase small subunit: carA.
* L-Selenocysteine <=> L-Alanine + Hydrogen selenide. L-Selenocysteine + Reduced acceptor <=> Hydrogen selenide + L-Alanine + Acceptor (R03599, EC 4.4.1.16). Catalysed by cysteine desulfurase / selenocysteine lyase: sufS (kw2_1845).
* Phylloquinone <=> Phylloquinol. Phylloquinone + NADH + H+ <=> Phylloquinol + NAD+ (R03816, EC 1.6.5.2). Catalysed by NAD(P)H dehydrogenase (quinone): kw2_2232.
* Glutaminyl-tRNA <=> L-Glutamyl-tRNA(Gln). Glutaminyl-tRNA + L-Glutamate + Orthophosphate + ADP <=> L-Glutamyl-tRNA(Gln) + L-Glutamine + ATP + H2O (R03905, EC 6.3.5.7). Catalysed by aspartyl-tRNA(Asn)/glutamyl-tRNA(Gln) amidotransferase subunit A: gatA (kw2_0156); aspartyl-tRNA(Asn)/glutamyl-tRNA(Gln) amidotransferase subunit B: gatB (kw2_0158); aspartyl-tRNA(Asn)/glutamyl-tRNA(Gln) amidotransferase subunit C: gatC (kw2_0155).
* L-Glutamyl-tRNA(Gln) <=> L-Glutamate. ATP + L-Glutamate + tRNA(Gln) <=> AMP + Diphosphate + L-Glutamyl-tRNA(Gln) (R03651, EC 6.1.1.24). Catalysed by nondiscriminating glutamyl-tRNA synthetase: gltX.
* 2',3'-Cyclic CMP <=> 3'-CMP. 2',3'-Cyclic CMP + H2O <=> 3'-CMP (R03929, EC 3.1.4.16). Catalysed by 2',3'-cyclic-nucleotide 2'-phosphodiesterase / 3'-nucleotidase: kw2_0304.
* 3'-CMP <=> Cytidine. 3'-CMP + H2O <=> Cytidine + Orthophosphate (R02370, EC 3.1.3.6). Catalysed by 2',3'-cyclic-nucleotide 2'-phosphodiesterase / 3'-nucleotidase: kw2_0304.
* Globoside <=> alpha-D-Galactosyl-(1->4)-beta-D-galactosyl-(1->4)-beta-D-glucosyl-(1<->1)-ceramide. alpha-D-Galactosyl-(1->4)-beta-D-galactosyl-(1->4)-beta-D-glucosyl-(1<->1)-ceramide + N-Acetyl-D-galactosamine <=> Globoside + H2O (R04184, EC 3.2.1.52). Catalysed by hexosaminidase: kw2_1441.
* N-Acetyl-D-galactosaminyl-(N-acetylneuraminyl)-D-galactosyl-D-glucosylceramide <=> GM3. N-Acetyl-D-galactosaminyl-(N-acetylneuraminyl)-D-galactosyl-D-glucosylceramide + H2O <=> GM3 + N-Acetyl-D-galactosamine (R04586, EC 3.2.1.52). Catalysed by hexosaminidase: kw2_1441.
* L-Selenocysteine <=> L-Selenocystathionine. O-Phosphorylhomoserine + L-Selenocysteine <=> L-Selenocystathionine + Orthophosphate (R04944, EC 2.5.1.48). Catalysed by cystathionine gamma-synthase: kw2_1988.
* L-Selenocystathionine <=> Selenohomocysteine. L-Selenocystathionine + H2O <=> Selenohomocysteine + Ammonia + Pyruvate (R04941, EC 4.4.1.13). Catalysed by cysteine-S-conjugate beta-lyase: kw2_0731; cysteine-S-conjugate beta-lyase: kw2_1987.
* Selenohomocysteine <=> L-Selenomethionine. Selenohomocysteine + 5-Methyltetrahydropteroyltri-L-glutamate <=> L-Selenomethionine + Tetrahydropteroyltri-L-glutamate (R09365, EC 2.1.1.14). Catalysed by 5-methyltetrahydropteroyltriglutamate--homocysteine methyltransferase: metE.
* L-Selenomethionine <=> Selenomethionyl-tRNA(Met). ATP + L-Selenomethionine + tRNA(Met) <=> AMP + Diphosphate + Selenomethionyl-tRNA(Met) (R04773, EC 6.1.1.10). Catalysed by methionyl-tRNA synthetase: metG (kw2_0742).
* L-Selenocysteine <=> L-Selenocystathionine. O-Succinyl-L-homoserine + L-Selenocysteine <=> L-Selenocystathionine + Succinate (R04946, EC 2.5.1.48). Catalysed by cystathionine gamma-synthase: kw2_1988.
* GA2 <=> Lactosylceramide. GA2 + H2O <=> Lactosylceramide + N-Acetyl-D-galactosamine (R03492, EC 3.2.1.52). Catalysed by hexosaminidase: kw2_1441.
* 2',3'-Cyclic GMP <=> Guanosine 3'-phosphate. 2',3'-Cyclic GMP + H2O <=> Guanosine 3'-phosphate (R05135, EC 3.1.4.16). Catalysed by 2',3'-cyclic-nucleotide 2'-phosphodiesterase / 3'-nucleotidase: kw2_0304.
* Guanosine 3'-phosphate <=> Guanosine. Guanosine 3'-phosphate + H2O <=> Guanosine + Orthophosphate (R02148, EC 3.1.3.6). Catalysed by 2',3'-cyclic-nucleotide 2'-phosphodiesterase / 3'-nucleotidase: kw2_0304.
* trans-3-Chloroallyl aldehyde <=> trans-3-Chloro-2-propene-1-ol. trans-3-Chloro-2-propene-1-ol + NAD+ <=> trans-3-Chloroallyl aldehyde + NADH + H+ (R05233, EC 1.1.1.1). Catalysed by alcohol dehydrogenase: kw2_1503; acetaldehyde dehydrogenase / alcohol dehydrogenase: kw2_2214; alcohol dehydrogenase, propanol-preferring: kw2_1862.
* cis-3-Chloroallyl aldehyde <=> cis-3-Chloro-2-propene-1-ol. cis-3-Chloro-2-propene-1-ol + NAD+ <=> cis-3-Chloroallyl aldehyde + NADH + H+ (R05234, EC 1.1.1.1). Catalysed by alcohol dehydrogenase: kw2_1503; acetaldehyde dehydrogenase / alcohol dehydrogenase: kw2_2214; alcohol dehydrogenase, propanol-preferring: kw2_1862.
* Chloroacetic acid <=> Glycolate. Chloroacetic acid + H2O <=> Glycolate + Hydrochloric acid (R05287, EC 3.8.1.2). Catalysed by 2-haloacid dehalogenase: kw2_0236.
* 4-Chlorocatechol <=> 5-Chloro-2-hydroxymuconic semialdehyde. 4-Chlorocatechol + Oxygen <=> 5-Chloro-2-hydroxymuconic semialdehyde (R05406, EC 1.13.11.2). Catalysed by catechol 2,3-dioxygenase: kw2_0880.
* (R)-Lipoate <=> Lipoyl-AMP. ATP + (R)-Lipoate <=> Diphosphate + Lipoyl-AMP (R07770, EC 6.3.1.20). Catalysed by lipoate---protein ligase: kw2_0050.
* (S)-2-Aminobutanoate <=> 2-Oxobutanoate. (S)-2-Aminobutanoate + 2-Oxoglutarate <=> 2-Oxobutanoate + L-Glutamate (R10991, EC 2.6.1.42). Catalysed by branched-chain amino acid aminotransferase: ilvE.
* (R)-Lipoate <=> Enzyme N6-(lipoyl)lysine. ATP + (R)-Lipoate + [Lipoyl-carrier protein]-L-lysine <=> Protein N6-(lipoyl)lysine + AMP + Diphosphate (R11143, EC 6.3.1.20). Catalysed by lipoate---protein ligase: kw2_0050.
* Acyl-[acyl-carrier protein] <=> Acyl phosphate. Acyl-[acyl-carrier protein] + Orthophosphate <=> Acyl phosphate + Acyl-carrier protein (R12240, EC 2.3.1.274). Catalysed by phosphate acyltransferase: plsX (kw2_0057).
* (R)-Lipoate <=> Lipoylprotein. ATP + (R)-Lipoate + Glycine cleavage system H <=> Lipoylprotein + AMP + Diphosphate (R12433, EC 6.3.1.20). Catalysed by lipoate---protein ligase: kw2_0050.
* Dihydrolipoate <=> Dihydrolipoyl-AMP. ATP + Dihydrolipoate <=> Dihydrolipoyl-AMP + Diphosphate (R12434). Catalysed by lipoate---protein ligase: kw2_0050.
* Acyl-[acyl-carrier protein] + Malonyl-[acyl-carrier protein] <=> 3-Oxoacyl-[acyl-carrier protein] + CO2 + Acyl-carrier protein (R02768, EC 2.3.1.179). Catalysed by 3-oxoacyl-[acyl-carrier-protein] synthase II: fabF.

## Other genes on the map
* kw2_0342: penicillin-binding protein 2B [K00687]
* atpB (kw2_1747): F-type H+-transporting ATPase subunit a [K02108]
* atpF (kw2_1746): F-type H+-transporting ATPase subunit b [K02109]
* atpE (kw2_1748): F-type H+-transporting ATPase subunit c [K02110]
* atpA (kw2_1744): ATP synthase F1 alpha subunit AtpA [K02111; EC 7.1.2.2, 7.2.2.1]
* atpD (kw2_1742): ATP synthase F1 beta subunit AtpD [K02112; EC 7.1.2.2, 7.2.2.1]
* atpH (kw2_1745): F-type H+-transporting ATPase subunit delta [K02113]
* atpC (kw2_1741): F-type H+-transporting ATPase subunit epsilon [K02114]
* atpG (kw2_1743): F-type H+-transporting ATPase subunit gamma [K02115]
* nagB (kw2_1529): glucosamine-6-phosphate deaminase NagB [K02564; EC 3.5.99.6]
* kw2_0385: penicillin-binding protein 1B [K03693]
* kw2_0771: NADH dehydrogenase [K03885; EC 1.6.5.9]
* kw2_0772: NADH dehydrogenase [K03885; EC 1.6.5.9]
* kw2_0491: penicillin-binding protein 1A [K05366; EC 2.4.99.28, 3.4.16.4]
* kw2_2349: D-alanyl-D-alanine carboxypeptidase DacA [K07258; EC 3.4.16.4]
* kw2_0945: D-alanyl-D-alanine carboxypeptidase [K07260; EC 3.4.17.14]
* kw2_2170: penicillin-binding protein 2A [K12555; EC 2.4.99.28, 3.4.16.4]
* kw2_0841: penicillin-binding protein 2X [K12556]

## Modules complete in this genome
* Valine/isoleucine biosynthesis, pyruvate => valine / 2-oxobutanoate => isoleucine (M00019)
* Serine biosynthesis, glycerate-3P => serine (M00020)
* Cysteine biosynthesis, serine => cysteine (M00021)
* Tryptophan biosynthesis, chorismate => tryptophan (M00023)
* Riboflavin biosynthesis, plants and bacteria, GTP => riboflavin/FMN/FAD (M00125)
* Tetrahydrofolate biosynthesis, GTP => THF (M00126)
* C10-C20 isoprenoid biosynthesis, bacteria (M00364)
* Histidine biosynthesis, PRPP => histidine (M00026)
* Ornithine biosynthesis, glutamate => ornithine (M00028)
* De novo purine biosynthesis, PRPP + glutamine => IMP (M00048)
* beta-Oxidation, acyl-CoA synthesis (M00086)
* Glucuronate degradation, glucuronate => pyruvate + glyceraldehyde-3P (M00061)
* C1-unit interconversion, prokaryotes (M00140)
* Citrate cycle, first carbon oxidation, oxaloacetate => 2-oxoglutarate (M00010)
* Glycolysis, core module involving three-carbon compounds (M00002)
* PRPP biosynthesis, ribose-5P => PRPP (M00005)
* Pentose phosphate pathway, oxidative phase, glucose-6P => ribulose-5P (M00006)
* Glycolysis (Embden-Meyerhof pathway), glucose => pyruvate (M00001)
* Menaquinone biosynthesis, chorismate (+ polyprenyl-PP) => menaquinol (M00116)
* Proline biosynthesis, glutamate => proline (M00015)
* Methionine biosynthesis, aspartate => homoserine => methionine (M00017)
* Threonine biosynthesis, aspartate => homoserine => threonine (M00018)
* Coenzyme A biosynthesis, pantothenate => CoA (M00120)
* Galactose degradation, Leloir pathway, galactose => alpha-D-glucose-1P (M00632)
* UDP-Gal biosynthesis, Gal => UDP-Gal (M00554)
* Isoleucine biosynthesis, threonine => 2-oxobutanoate => isoleucine (M00570)
* F-type ATPase, prokaryotes and chloroplasts (M00157)
* Phosphate acetyltransferase-acetate kinase pathway, acetyl-CoA => acetate (M00579)
* Leucine biosynthesis, 2-oxoisovalerate => 2-oxoisocaproate (M00432)
* Fatty acid biosynthesis, initiation (M00082)
* Fatty acid biosynthesis, elongation (M00083)
* Pyruvate oxidation, pyruvate => acetyl-CoA (M00307)
* Arginine biosynthesis, ornithine => arginine (M00844)
* dTDP-L-Rha biosynthesis, Glc-1P => dTDP-L-Rha (M00793)
* Glycogen biosynthesis, glucose-1P => glycogen/starch (M00854)
* UDP-GlcNAc biosynthesis, prokaryotes, Fru-6P => UDP-GlcNAc (M00909)
* Thiamine salvage pathway, HMP/HET => TMP (M00899)
* UDP-MurNAc biosynthesis, Fru-6P => UDP-MurNAc (M00995)
* UDP-Galf biosynthesis, UDP-Glc => UDP-Galf (M01004)
